Pathway: Nucleotide excision repair - Streptococcus pyogenes HSC5 (serotype M14)
KEGG pathway spyh03420
Organism: Streptococcus pyogenes HSC5 (serotype M14) (Prokaryotes > Bacteria > Bacilli > Streptococcus)
Genes are placed on KEGG's reference pathway by orthology. The organism may not use every step.
Only part of this genome's gene assignments is listed here.
Class: Genetic Information Processing > Replication and repair

[Genes]
  L897_03045: DNA ligase LigA [K01972; EC 6.5.1.2]
  L897_01030: DNA polymerase I [K02335; EC 2.7.7.7]
  L897_04830: ATP-dependent DNA helicase PcrA [K03657; EC 5.6.2.4]
  uvrA (L897_07450): excinuclease ABC subunit A [K03701]
  L897_05340: excinuclease ABC subunit B [K03702]
  L897_04075: excinuclease ABC subunit C [K03703]
  L897_00030: transcription-repair coupling factor [K03723; EC 5.6.2.4]
